Pathway: Sulfur relay system - Alteromonas sp. B31-7
KEGG pathway altb04122
Organism: Alteromonas sp. B31-7 (Prokaryotes > Bacteria > other Gammaproteobacteria > Alteromonas)
Derived from the reference map by orthology, which does not show that the pathway is active here.
Only part of this genome's gene assignments is listed here.
Class: Genetic Information Processing > Folding, sorting and degradation

## Interactions and regulation (reference wiring, genes placed by orthology)
* tusA activates tusD.
* tusD activates IUA53_10240 [tusE].
* IUA53_10240 [tusE] activates mnmA by binding.

## Genes
* mnmA (IUA53_08480): tRNA-uridine 2-sulfurtransferase [K00566; EC 2.8.1.13]
* thiS (IUA53_00490): sulfur carrier protein [K03154]
* moaC (IUA53_07965): cyclic pyranopterin monophosphate synthase [K03637; EC 4.6.1.17]
* moaB (IUA53_07960): molybdopterin adenylyltransferase [K03638; EC 2.7.7.75]
* moaA (IUA53_12380): GTP 3',8-cyclase [K03639; EC 4.1.99.22]
* tusA (IUA53_19945): tRNA 2-thiouridine synthesizing protein A [K04085; EC 2.8.1.-]
* tusD (IUA53_10225): tRNA 2-thiouridine synthesizing protein D [K07235; EC 2.8.1.-]
* IUA53_10240: TusE/DsrC/DsvC family sulfur relay protein [K11179; EC 2.8.1.-]
* IUA53_07955: ThiF family adenylyltransferase [K21029; EC 2.7.7.80]
